Leukotriene metabolism in Homo sapiens
Subsystem of modelDecompSCT_new2 (opencobra/COBRA.papers), a genome-scale metabolic model of Homo sapiens. It holds 14 reactions and 51 genes.

1. Gamma-Glutamyltransferase (HMR_1084)
   Proton + Leukotriene C4 -> Leukotriene D4 + 5-L-Gamma-Glutamyl Amino Acid
   Genes: GGT5 or GGT1 or GGT7 or GGT6 or GGT3P

2. Membrane Dipeptidase (HMR_1085)
   Water + Leukotriene D4 -> Glycine + Leukotriene E4
   Genes: DPEP1 or DPEP3 or DPEP2

3. Carbonyl Reductase (NADPH) (HMR_1102)
   Nicotinamide Adenine Dinucleotide Phosphate + Leukotriene B4 -> Proton + Nicotinamide Adenine Dinucleotide Phosphate - Reduced + 12-Oxo-Leukotriene B4
   Genes: DHRS4 or CBR1 or CBR3

4. Carbonyl Reductase (NADPH) (HMR_1117)
   Nicotinamide Adenine Dinucleotide Phosphate + 12-Oxo-10,11-Dihydro-20-Cooh-Ltb4 <-> Proton + Nicotinamide Adenine Dinucleotide Phosphate - Reduced + 12-Oxo-20-Carboxy-Leukotriene B4
   Genes: DHRS4 or CBR1 or CBR3

5. HMR_1115
   Water + Proton + 12-Oxo-20-Carboxy-Leukotriene B4 <-> 12-Oxo-20-Trihydroxy-Leukotriene B4

6. Carbonyl Reductase (NADPH) (HMR_1148)
   Proton + Nicotinamide Adenine Dinucleotide Phosphate - Reduced + 5-Oxo-6-Trans-Leukotriene B4 <-> Nicotinamide Adenine Dinucleotide Phosphate + 6-Trans-Leukotriene B4 (5S,12R-Dihydroxy-6E,8E,10E,14Z-Eicosatetraenoic Acid)
   Genes: DHRS4 or CBR1 or CBR3

7. HMR_1150
   Proton + Nicotinamide Adenine Dinucleotide Phosphate - Reduced + 5-Oxo-6-Trans-Leukotriene B4 <-> Nicotinamide Adenine Dinucleotide Phosphate + 6,7-Dihydro-5-Oxo-Leukotriene B4
   Genes: CYP3A43 or CYP2D6 or CYP3A5 or CYP2C18 or CYP2E1 or CYP2J2 or CYP19A1 or CYP1B1 or CYP2C9 or CYP2C8 or CYP1A1 or CYP1A2 or CYP4B1 or CYP2U1 or CYP3A4 or CYP3A7 or CYP2S1 or CYP4F11 or CYP4Z1 or CYP4F12 or CYP4X1 or CYP4F8 or CYP2B6 or CYP2F1 or CYP2A13 or CYP2A7 or CYP2A6

8. Unspecific Monooxygenase (HMR_1154)
   Proton + Nicotinamide Adenine Dinucleotide Phosphate - Reduced + 6,7-Dihydro-5-Oxo-Leukotriene B4 <-> Nicotinamide Adenine Dinucleotide Phosphate + 6,7-Dihydro-Leukotriene B4
   Genes: CYP3A43 or CYP2D6 or CYP3A5 or CYP2C18 or CYP2E1 or CYP2J2 or CYP19A1 or CYP1B1 or CYP2C9 or CYP2C8 or CYP1A1 or CYP1A2 or CYP4B1 or CYP2U1 or CYP3A4 or CYP3A7 or CYP2C19 or CYP2S1 or CYP4F11 or CYP4Z1 or CYP4F12 or CYP4X1 or CYP4F8 or CYP2B6 or CYP2F1 or CYP2A13 or CYP2A7 or CYP2A6

9. MAR01159
   Adenosine Monophosphate + Diphosphate + 5-Oxo-12(R)-Hydroxy-Eicosa-8E,10E,14Z-Trienoyl Coenzyme A <-> Adenosine Triphosphate + Coenzyme A + 6,7-Dihydro-5-Oxo-Leukotriene B4
   Genes: ACSL4 or ACSBG1 or ACSL3 or ACSBG2 or SLC27A2 or ACSL1 or ACSL6 or ACSL5 or MEIKIN

10. Carbonyl Reductase (NADPH) (HMR_1190)
   Proton + Nicotinamide Adenine Dinucleotide Phosphate - Reduced + 5-Oxo-6E-12-Epi-Leukotriene B4 <-> Nicotinamide Adenine Dinucleotide Phosphate + 6E-12-Epi-Leukotriene B4 (5S,12S-Dihydroxy-6E,8E,10E,14Z-Eicosatetraenoic Acid)
   Genes: DHRS4 or CBR1 or CBR3

11. Carbonyl Reductase (NADPH) (HMR_1280)
   Nicotinamide Adenine Dinucleotide Phosphate + 10,11-Dihydro-12-Epi-Leukotriene B4 <-> Proton + Nicotinamide Adenine Dinucleotide Phosphate - Reduced + 10,11-Dihydro-12-Oxo-Ltb4
   Genes: DHRS4 or CBR1 or CBR3

12. Carbonyl Reductase (NADPH) (HMR_1232)
   Proton + Nicotinamide Adenine Dinucleotide Phosphate - Reduced + 10,11-Dihydro-12-Oxo-Ltb4 -> Nicotinamide Adenine Dinucleotide Phosphate + 10,11-Dihydro-Leukotriene B4
   Genes: DHRS4 or CBR1 or CBR3

13. MAR01234
   Oxygen + Proton + Nicotinamide Adenine Dinucleotide Phosphate - Reduced + 10,11-Dihydro-Leukotriene B4 -> Water + Nicotinamide Adenine Dinucleotide Phosphate + 20-Oh-10,11-Dihydro-Leukotriene B4
   Genes: CYP4F11 or CYP4F22 or CYP4F2 or CYP4F8 or CYP4F3

14. MAR01265
   Adenosine Monophosphate + Diphosphate + 10,11-Dihydro-Ltb4 Coenzyme A <-> Adenosine Triphosphate + Coenzyme A + 10,11-Dihydro-Leukotriene B4
   Genes: ACSL4 or ACSBG1 or ACSL3 or ACSBG2 or SLC27A2 or ACSL1 or ACSL6 or ACSL5 or MEIKIN

Genes: GGT5, GGT1, GGT7, GGT6, GGT3P, DPEP1, DPEP3, DPEP2, DHRS4, CBR1, CBR3, CYP3A43, CYP2D6, CYP3A5, CYP2C18, CYP2E1, CYP2J2, CYP19A1, CYP1B1, CYP2C9, CYP2C8, CYP1A1, CYP1A2, CYP4B1, CYP2U1, CYP3A4, CYP3A7, CYP2S1, CYP4F11, CYP4Z1, CYP4F12, CYP4X1, CYP4F8, CYP2B6, CYP2F1, CYP2A13, CYP2A7, CYP2A6, CYP2C19, ACSL4, ACSBG1, ACSL3, ACSBG2, SLC27A2, ACSL1, ACSL6, ACSL5, MEIKIN, CYP4F22, CYP4F2, CYP4F3